One subsystem of Path2Models BMID000000140367, a genome-scale metabolic model of Cellulomonas fimi (strain ATCC 484 / DSM 20113 / JCM 1341 / NBRC 15513 / NCIMB 8980 / NCTC 7547): 11 reactions and 10 genes.
The model assigns no subsystems; reactions are grouped by the KEGG pathway of their KEGG reaction, so a group may be only a fragment of its pathway. Arrows are two-way because the pipeline did not curate directions.

- H(+) + NADH(2-) + acetyl-CoA(4-) ⇌ CoA + acetaldehyde + NAD(+) in the intracellular. acetaldehyde:NAD+ oxidoreductase (CoA-acetylating) (EC 1.2.1.10), encoded by Celf_2832 or MetaCyc_GJFK_287_MONOMER or MetaCyc_GJFK_1094_MONOMER or MetaCyc_GJFK_1297_MONOMER or MetaCyc_GJFK_1565_MONOMER or MetaCyc_GJFK_2101_MONOMER.
- pyruvate + acetaldehyde ⇌ 4-hydroxy-2-oxopentanoate in the intracellular. 4-hydroxy-2-oxopentanoate pyruvate-lyase (acetaldehyde-forming) (EC 4.1.3.39), encoded by MetaCyc_GJFK_2104_MONOMER.
- H2O + 2-Hydroxy-2,4-pentadienoate ⇌ 4-hydroxy-2-oxopentanoate in the intracellular. R02601 (EC 4.2.1.-, 4.2.1.80), encoded by MetaCyc_GJFK_2103_MONOMER.
- H(+) + NADH(2-) + biphenyl + dioxygen ⇌ (1S,2R)-3-phenylcyclohexa-3,5-diene-1,2-diol + NAD(+) in the intracellular. biphenyl,NADH2:oxygen oxidoreductase (2,3-hydroxylating) (EC 1.14.12.18), encoded by Celf_1695.
- H(+) + biphenyl + dioxygen + NADPH ⇌ (1S,2R)-3-phenylcyclohexa-3,5-diene-1,2-diol + NADP(+) in the intracellular. biphenyl,NADH:oxygen oxidoreductase (2,3-hydroxylating) (EC 1.14.12.18), encoded by Celf_1695.
- H(+) + dioxygen + NADPH + 4-chlorobiphenyl ⇌ NADP(+) + (1S,2R)-3-(4-chlorophenyl)cyclohexa-3,5-diene-1,2-diol in the intracellular. R05262 (EC 1.14.12.18), encoded by Celf_1695.
- H(+) + NADH(2-) + dioxygen + 4-chlorobiphenyl ⇌ (1S,2R)-3-(4-chlorophenyl)cyclohexa-3,5-diene-1,2-diol + NAD(+) in the intracellular. biphenyl,NADH:oxygen oxidoreductase (2,3-hydroxylating) (EC 1.14.12.18), encoded by Celf_1695.
- H(+) + 9H-carbazole + dioxygen + NADPH ⇌ 2'-aminobiphenyl-2,3-diol + NADP(+) in the intracellular. 9H-carbazole,NADPH:oxygen oxidoreductase (2,3-hydroxylating) (EC 1.14.12.22), no gene assigned.
- H(+) + 2-Hydroxy-6-oxo-(2'-aminophenyl)-hexa-2,4-dienoate ⇌ 2'-aminobiphenyl-2,3-diol + dioxygen in the intracellular. R05415 (EC 1.13.11.-, 1.13.11.39), encoded by MetaCyc_GJFK_3042_MONOMER.
- H(+) + 2,6-Dioxo-6-phenylhexa-3-enoate ⇌ biphenyl-2,3-diol + dioxygen in the intracellular. Biphenyl-2,3-diol:oxygen 1,2-oxidoreductase (decyclizing) (EC 1.13.11.39), encoded by MetaCyc_GJFK_3042_MONOMER.
- H2O + 2-Hydroxy-6-oxo-(2'-aminophenyl)-hexa-2,4-dienoate ⇌ H(+) + anthranilate + 2-Hydroxy-2,4-pentadienoate in the intracellular. 2-hydroxy-6-oxo-(2'-aminophenyl)-hexa-2,4-dienoate benzoylhydrolase (EC 3.7.1.-, 3.7.1.13), no gene assigned.

Subsystem: Dioxin degradation